One subsystem of allOutput (diCenzo-GC/S_meliloti_pSymA_swapping), a genome-scale metabolic model of an organism or community that the file does not name: 10 reactions and 8 genes.
The model file names no subsystems; reactions are grouped by the subsystem or pathway that their identifiers have in BiGG, VMH, KEGG or MetaCyc, so a group may be only a fragment of its pathway.

- H2O + CELB ⇌ 2 beta-D-Glucose in the cytosol. cellobiose glucohydrolase (EC 3.2.1.21), encoded by smc03160 or smc03160.
- H2O + Gentiobiose ⇌ 2 beta-D-Glucose in the cytosol. gentiobiose glucohydrolase (EC 3.2.1.21), encoded by smc03160 or smc03160.
- H2O + Salicin ⇌ beta-D-Glucose + SALC in the cytosol. salicin glucohydrolase (EC 3.2.1.21), encoded by smc03160 or smc03160.
- H2O + Maltose → 2 D-Glucose in the cytosol. alpha D Glucoside glucohydrolase maltose (EC 3.2.1.20), encoded by (smc01532 or smc03064) or (smc01532 or smc03064).
- H2O + Sucrose → D-Glucose + D-Fructose in the cytosol. alpha D Glucoside glucohydrolase sucrose (EC 3.2.1.20), encoded by (smc01532 or smc03064) or (smc01532 or smc03064).
- ATP + Glucose-1-phosphate ⇌ PPi + ADPglucose in the cytosol. ATP:alpha-D-glucose-1-phosphate adenyltransferase (EC 2.7.7.27), encoded by smc03923 or (smc03923).
- Glucose-1-phosphate + CTP ⇌ PPi + CDP-glucose in the cytosol. CTP:D-glucose-1-phosphate cytidylyltransferase (EC 2.7.7.33), encoded by Annotated_BL225C.CDS.13688 or Annotated_BL225C.CDS.12741.
- H+ + UDPglucuronate ⇌ CO2 + UDP-xylose in the cytosol. UDP-D-glucuronate carboxy-lyase (EC 4.1.1.35), encoded by Annotated_BL225C.CDS.12933.
- Maltose ⇌ TRHL in the cytosol. Maltose alpha-D-glucosylmutase (EC 5.4.99.16), encoded by Annotated_BL225C.CDS.13274.
- H2O + Trehalose 6-phosphate → H+ + Phosphate + TRHL in the cytosol. Trehalose-6-phosphate phosphohydrolase (EC 3.1.3.12), encoded by unknown gene.

Genes: smc03160, smc01532, smc03064, smc03923, Annotated_BL225C.CDS.13688, Annotated_BL225C.CDS.12741, Annotated_BL225C.CDS.12933, Annotated_BL225C.CDS.13274

Subsystem: Starch and sucrose metabolism